Af4304 (TANG-Wentao/SRP_MetabolicModel): Glycolysis / Gluconeogenesis
Organism: an organism or community that the file does not name
15 reactions and 26 genes.
The model file names no subsystems; reactions are grouped by the subsystem or pathway that their identifiers have in BiGG, VMH, KEGG or MetaCyc, so a group may be only a fragment of its pathway.

- ATP + CoA + Acetate <=> AMP + H+ + PPi + Acetyl-CoA in the cytosol. Acetate:CoA ligase (AMP-forming) (EC 6.2.1.1), encoded by (AF_RS04940 and AF_RS03435 and AF_RS01875 and AF_RS04935 and AF_RS12055) or (AF_RS04940 and AF_RS03435 and AF_RS01875 and AF_RS04935 and AF_RS12055). Rhea 23179; KEGG R00235; MetaNetX MNXR95413.
- CO2 + 2 Reducedferredoxin + Acetyl-CoA + 2 H+ <=> CoA + 2 Oxidizedferredoxin + Pyruvate in the cytosol. pyruvate:ferredoxin 2-oxidoreductase (CoA-acetylating) (EC 1.2.7.-, 1.2.7.1), encoded by AF_RS10330 and AF_RS08545 and AF_RS08550 and AF_RS10340 and AF_RS10325 and AF_RS08560 and AF_RS08555. KEGG R01196; MetaNetX MNXR103066.
- TPP + Pyruvate + H+ => CO2 + 2-Hydroxyethyl-ThPP in the cytosol. pyruvate:thiamin diphosphate acetaldehydetransferase (decarboxylating) (EC 4.1.1.1, 1.2.4.1, 2.2.1.6), encoded by AF_RS10135 and AF_RS08650 and AF_RS08655 and AF_RS08410 and AF_RS08950. KEGG R00014; MetaNetX MNXR102428.
- 2-Phospho-D-glycerate <=> H2O + Phosphoenolpyruvate in the cytosol. 2-phospho-D-glycerate hydro-lyase (phosphoenolpyruvate-forming) (EC 4.2.1.11), encoded by AF_RS05725. Rhea 10167; KEGG R00658; MetaNetX MNXR97932.
- Ethanol + NAD <=> H+ + NADH + Acetaldehyde in the cytosol. Ethanol:NAD+ oxidoreductase (EC 1.1.1.1, 1.1.1.71), encoded by AF_RS01735 and AF_RS10155. Rhea 25293; KEGG R00754; MetaNetX MNXR95725.
- 2-Phospho-D-glycerate <=> 3-Phosphoglycerate in the cytosol. 2-Phospho-D-glycerate 2,3-phosphomutase (EC 5.4.2.1, 5.4.2.11, 5.4.2.12), encoded by AF_RS07190 and AF_RS08810. Rhea 15904; KEGG R01518; MetaNetX MNXR102547, MNXR133115.
- 3-Phosphoglycerate + ATP <=> ADP + 1,3-Bisphospho-D-glycerate in the cytosol. ATP:3-phospho-D-glycerate 1-phosphotransferase (EC 2.7.2.3), encoded by AF_RS05795. Rhea 14804; KEGG R01512; MetaNetX MNXR141087, MNXR102538.
- NAD + Phosphate + Glyceraldehyde3-phosphate <=> NADH + 1,3-Bisphospho-D-glycerate + H+ in the cytosol. D-Glyceraldehyde-3-phosphate:NAD+ oxidoreductase(phosphorylating) (EC 1.2.1.12, 1.2.1.59), encoded by AF_RS08715. Rhea 10303; KEGG R01061; MetaNetX MNXR100040.
- NADPH + H+ + 1,3-Bisphospho-D-glycerate => NADP + Phosphate + Glyceraldehyde3-phosphate in the cytosol. D-Glyceraldehyde-3-phosphate:NADP+ oxidoreductase(phosphorylating) (EC 1.2.1.59, 1.2.1.13), encoded by AF_RS08715. Rhea 10298; KEGG R01063; MetaNetX MNXR100041.
- Glyceraldehyde3-phosphate <=> Glycerone-phosphate in the cytosol. D-glyceraldehyde-3-phosphate aldose-ketose-isomerase (EC 5.3.1.1), encoded by AF_RS06585. Rhea 18588; KEGG R01015; MetaNetX MNXR104918.
- Reducedferredoxin + 3 H+ + 3-Phosphoglycerate => Oxidizedferredoxin + Glyceraldehyde3-phosphate + H2O in the cytosol. D-glyceraldehyde-3-phosphate:ferredoxin oxidoreductase (EC 1.2.7.6, 1.2.7.5), no gene assigned. KEGG R07159; MetaNetX MNXR110858, MNXR142248.
- ATP + beta-D-Glucose <=> beta-D-Glucose 6-phosphate + H+ + ADP in the cytosol. ATP:beta-D-glucose 6-phosphotransferase (EC 2.7.1.1, 2.7.1.2), encoded by AF_RS07530. KEGG R01600; MetaNetX MNXR107081.
- D-glucose-6-phosphate <=> beta-D-Glucose 6-phosphate in the cytosol. alpha-D-Glucose 6-phosphate ketol-isomerase (EC 5.1.3.15, 5.3.1.9), encoded by AF_RS07530. KEGG R02739; MetaNetX MNXR99911, MNXR99909.
- beta-D-Glucose 6-phosphate <=> D-fructose-6-phosphate in the cytosol. beta-D-Glucose 6-phosphate ketol-isomerase (EC 5.3.1.9), encoded by AF_RS07530. Rhea 11819; KEGG R03321; MetaNetX MNXR99910, MNXR138461.
- D-fructose-6-phosphate => D-glucose-6-phosphate in the cytosol. D-glucose-6-phosphate aldose-ketose-isomerase (EC 5.3.1.9), encoded by AF_RS07530. KEGG R00771; MetaNetX MNXR138699.